Biosynthesis of secondary metabolites - Blastococcus sp. PRF04-17 (part 1 of 3)
KEGG pathway blap01110
Organism: Blastococcus sp. PRF04-17 (Prokaryotes > Bacteria > Actinomycetota > Blastococcus)
Derived from the reference map by orthology, which does not show that the pathway is active here.
Class: Pathway map

[Valine/isoleucine biosynthesis, pyruvate => valine / 2-oxobutanoate => isoleucine (module M00019, complete in this genome)]
(1) Pyruvate <=> (S)-2-Acetolactate. (S)-2-Acetolactate + CO2 <=> 2 Pyruvate (R00226, EC 2.2.1.6). Catalysed by acetolactate synthase I/II/III large subunit: MVA48_10710, MVA48_21410; acetolactate synthase I/III small subunit: ilvN (MVA48_21415).
(2) (S)-2-Acetolactate <=> 3-Hydroxy-3-methyl-2-oxobutanoic acid (R05071, EC 1.1.1.86). Catalysed by ketol-acid reductoisomerase: ilvC (MVA48_21420).
(3) 3-Hydroxy-3-methyl-2-oxobutanoic acid <=> (R)-2,3-Dihydroxy-3-methylbutanoate. (R)-2,3-Dihydroxy-3-methylbutanoate + NADP+ <=> 3-Hydroxy-3-methyl-2-oxobutanoic acid + NADPH + H+ (R04440, EC 1.1.1.86). Catalysed by ketol-acid reductoisomerase: ilvC.
  Alternative to steps 2-3: (S)-2-Acetolactate => (R)-2,3-Dihydroxy-3-methylbutanoate. (R)-2,3-Dihydroxy-3-methylbutanoate + NADP+ <=> (S)-2-Acetolactate + NADPH + H+ (R04439, EC 1.1.1.86). Catalysed by ketol-acid reductoisomerase: ilvC.
(4) (R)-2,3-Dihydroxy-3-methylbutanoate <=> 3-Methyl-2-oxobutanoic acid. (R)-2,3-Dihydroxy-3-methylbutanoate <=> 3-Methyl-2-oxobutanoic acid + H2O (R04441, EC 4.2.1.9). Catalysed by dihydroxy-acid dehydratase: ilvD (MVA48_21400).
(5) 3-Methyl-2-oxobutanoic acid <=> L-Valine. L-Valine + 2-Oxoglutarate <=> 3-Methyl-2-oxobutanoic acid + L-Glutamate (R01214, EC 2.6.1.42). Catalysed by branched-chain amino acid aminotransferase: MVA48_22080.
(6) New starting compound: 2-Oxobutanoate <=> (S)-2-Aceto-2-hydroxybutanoate. Pyruvate + 2-Oxobutanoate <=> (S)-2-Aceto-2-hydroxybutanoate + CO2 (R08648, EC 2.2.1.6). Catalysed by acetolactate synthase I/II/III large subunit: MVA48_10710, MVA48_21410; acetolactate synthase I/III small subunit: ilvN.
(7) (S)-2-Aceto-2-hydroxybutanoate <=> (R)-3-Hydroxy-3-methyl-2-oxopentanoate (R05069, EC 1.1.1.86). Catalysed by ketol-acid reductoisomerase: ilvC.
(8) (R)-3-Hydroxy-3-methyl-2-oxopentanoate <=> (R)-2,3-Dihydroxy-3-methylpentanoate. (R)-2,3-Dihydroxy-3-methylpentanoate + NADP+ <=> (R)-3-Hydroxy-3-methyl-2-oxopentanoate + NADPH + H+ (R05068, EC 1.1.1.86). Catalysed by ketol-acid reductoisomerase: ilvC.
(9) (R)-2,3-Dihydroxy-3-methylpentanoate <=> (S)-3-Methyl-2-oxopentanoic acid. (R)-2,3-Dihydroxy-3-methylpentanoate <=> (S)-3-Methyl-2-oxopentanoic acid + H2O (R05070, EC 4.2.1.9). Catalysed by dihydroxy-acid dehydratase: ilvD.
(10) (S)-3-Methyl-2-oxopentanoic acid <=> L-Isoleucine. L-Isoleucine + 2-Oxoglutarate <=> (S)-3-Methyl-2-oxopentanoic acid + L-Glutamate (R02199, EC 2.6.1.42). Catalysed by branched-chain amino acid aminotransferase: MVA48_22080.

[Histidine biosynthesis, PRPP => histidine (module M00026, complete in this genome)]
(1) 5-Phospho-alpha-D-ribose 1-diphosphate <=> 1-(5-Phospho-D-ribosyl)-ATP. 1-(5-Phospho-D-ribosyl)-ATP + Diphosphate <=> ATP + 5-Phospho-alpha-D-ribose 1-diphosphate (R01071, EC 2.4.2.17). Catalysed by ATP phosphoribosyltransferase: hisG (MVA48_05065).
(2) 1-(5-Phospho-D-ribosyl)-ATP <=> Phosphoribosyl-AMP. 1-(5-Phospho-D-ribosyl)-ATP + H2O <=> Phosphoribosyl-AMP + Diphosphate (R04035, EC 3.6.1.31). Catalysed by phosphoribosyl-ATP pyrophosphohydrolase: MVA48_05070.
(3) Phosphoribosyl-AMP <=> 5-(5-Phospho-D-ribosylaminoformimino)-1-(5-phosphoribosyl)-imidazole-4-carboxamide. Phosphoribosyl-AMP + H2O <=> 5-(5-Phospho-D-ribosylaminoformimino)-1-(5-phosphoribosyl)-imidazole-4-carboxamide (R04037, EC 3.5.4.19). Catalysed by phosphoribosyl-AMP cyclohydrolase: hisI (MVA48_05695).
(4) 5-(5-Phospho-D-ribosylaminoformimino)-1-(5-phosphoribosyl)-imidazole-4-carboxamide <=> N-(5'-Phospho-D-1'-ribulosylformimino)-5-amino-1-(5''-phospho-D-ribosyl)-4-imidazolecarboxamide (R04640, EC 5.3.1.16). Catalysed by phosphoribosyl isomerase A: priA (MVA48_05790).
(5) N-(5'-Phospho-D-1'-ribulosylformimino)-5-amino-1-(5''-phospho-D-ribosyl)-4-imidazolecarboxamide <=> D-erythro-1-(Imidazol-4-yl)glycerol 3-phosphate. N-(5'-Phospho-D-1'-ribulosylformimino)-5-amino-1-(5''-phospho-D-ribosyl)-4-imidazolecarboxamide + L-Glutamine <=> D-erythro-1-(Imidazol-4-yl)glycerol 3-phosphate + 1-(5'-Phosphoribosyl)-5-amino-4-imidazolecarboxamide + L-Glutamate (R04558, EC 4.3.2.10). Catalysed by imidazole glycerol-phosphate synthase subunit HisF: hisF (MVA48_05780); imidazole glycerol-phosphate synthase subunit HisH: hisH (MVA48_05815).
(6) D-erythro-1-(Imidazol-4-yl)glycerol 3-phosphate <=> 3-(Imidazol-4-yl)-2-oxopropyl phosphate. D-erythro-1-(Imidazol-4-yl)glycerol 3-phosphate <=> 3-(Imidazol-4-yl)-2-oxopropyl phosphate + H2O (R03457, EC 4.2.1.19). Catalysed by imidazoleglycerol-phosphate dehydratase: hisB (MVA48_05855).
(7) 3-(Imidazol-4-yl)-2-oxopropyl phosphate <=> L-Histidinol phosphate. L-Histidinol phosphate + 2-Oxoglutarate <=> 3-(Imidazol-4-yl)-2-oxopropyl phosphate + L-Glutamate (R03243, EC 2.6.1.9). Catalysed by histidinol-phosphate aminotransferase: MVA48_05860, cobC (MVA48_09100), cobC (MVA48_13670), hisC (MVA48_19610).
(8) L-Histidinol phosphate <=> L-Histidinol. L-Histidinol phosphate + H2O <=> L-Histidinol + Orthophosphate (R03013, EC 3.1.3.15). Catalysed by histidinol-phosphatase (PHP family): MVA48_15530; histidinol-phosphatase: hisN (MVA48_20700).
(9) L-Histidinol <=> L-Histidinal. L-Histidinol + NAD+ <=> L-Histidinal + NADH + H+ (R03012, EC 1.1.1.23). Catalysed by histidinol dehydrogenase: hisD (MVA48_05865).
(10) L-Histidinal <=> L-Histidine. L-Histidinal + H2O + NAD+ <=> L-Histidine + NADH + H+ (R01163, EC 1.1.1.23). Catalysed by histidinol dehydrogenase: hisD.

[Siroheme biosynthesis, glutamyl-tRNA => siroheme (module M00846, complete in this genome)]
(1) L-Glutamyl-tRNA(Glu) <=> (S)-4-Amino-5-oxopentanoate. L-Glutamyl-tRNA(Glu) + NADPH + H+ <=> (S)-4-Amino-5-oxopentanoate + tRNA(Glu) + NADP+ (R04109, EC 1.2.1.70). Catalysed by glutamyl-tRNA reductase: MVA48_18635.
(2) (S)-4-Amino-5-oxopentanoate <=> 5-Aminolevulinate. 5-Aminolevulinate <=> (S)-4-Amino-5-oxopentanoate (R02272, EC 5.4.3.8). Catalysed by glutamate-1-semialdehyde 2,1-aminomutase: hemL (MVA48_18665).
(3) 5-Aminolevulinate <=> Porphobilinogen. 2 5-Aminolevulinate <=> Porphobilinogen + 2 H2O (R00036, EC 4.2.1.24). Catalysed by porphobilinogen synthase: hemB (MVA48_18655).
(4) Porphobilinogen <=> Hydroxymethylbilane. 4 Porphobilinogen + H2O <=> Hydroxymethylbilane + 4 Ammonia (R00084, EC 2.5.1.61). Catalysed by hydroxymethylbilane synthase: hemC (MVA48_18640).
(5) Hydroxymethylbilane <=> Uroporphyrinogen III. Hydroxymethylbilane <=> Uroporphyrinogen III + H2O (R03165, EC 4.2.1.75). Catalysed by uroporphyrinogen-III synthase: MVA48_04820; uroporphyrinogen III methyltransferase / synthase: MVA48_18645.
(6) Uroporphyrinogen III <=> Precorrin 2. 2 S-Adenosyl-L-methionine + Uroporphyrinogen III <=> 2 S-Adenosyl-L-homocysteine + Precorrin 2 (R03194, EC 2.1.1.107). Catalysed by uroporphyrin-III C-methyltransferase / precorrin-2 dehydrogenase / sirohydrochlorin ferrochelatase: cobA (MVA48_09105); uroporphyrinogen III methyltransferase / synthase: MVA48_18645.
(7) Precorrin 2 <=> Sirohydrochlorin. Precorrin 2 + NAD+ <=> Sirohydrochlorin + NADH + H+ (R03947, EC 1.3.1.76). Catalysed by uroporphyrin-III C-methyltransferase / precorrin-2 dehydrogenase / sirohydrochlorin ferrochelatase: cobA.
(8) Sirohydrochlorin <=> Siroheme. Siroheme + 2 H+ <=> Fe2+ + Sirohydrochlorin (R02864, EC 4.99.1.4). Catalysed by uroporphyrin-III C-methyltransferase / precorrin-2 dehydrogenase / sirohydrochlorin ferrochelatase: cobA.

[Threonine biosynthesis, aspartate => homoserine => threonine (module M00018, complete in this genome)]
(1) L-Aspartate <=> 4-Phospho-L-aspartate. ATP + L-Aspartate <=> ADP + 4-Phospho-L-aspartate (R00480, EC 2.7.2.4). Catalysed by aspartate kinase: MVA48_13810.
(2) 4-Phospho-L-aspartate <=> L-Aspartate 4-semialdehyde. L-Aspartate 4-semialdehyde + Orthophosphate + NADP+ <=> 4-Phospho-L-aspartate + NADPH + H+ (R02291, EC 1.2.1.11). Catalysed by aspartate-semialdehyde dehydrogenase: MVA48_13805.
(3) L-Aspartate 4-semialdehyde <=> L-Homoserine. L-Homoserine + NAD+ <=> L-Aspartate 4-semialdehyde + NADH + H+ (R01773, EC 1.1.1.3). Catalysed by homoserine dehydrogenase: MVA48_20975. Alternatively: L-Homoserine + NADP+ <=> L-Aspartate 4-semialdehyde + NADPH + H+ (R01775, EC 1.1.1.3). Catalysed by homoserine dehydrogenase: MVA48_20975.
(4) L-Homoserine <=> O-Phospho-L-homoserine. ATP + L-Homoserine <=> ADP + O-Phospho-L-homoserine (R01771, EC 2.7.1.39). Catalysed by homoserine kinase: thrB (MVA48_20985).
(5) O-Phospho-L-homoserine <=> L-Threonine. O-Phospho-L-homoserine + H2O <=> L-Threonine + Orthophosphate (R01466, EC 4.2.3.1). Catalysed by threonine synthase: thrC (MVA48_12585), thrC (MVA48_20980).

[Ornithine-ammonia cycle (module M00978, complete in this genome)]
(1) Ammonia <=> L-Glutamine. ATP + L-Glutamate + Ammonia <=> ADP + Orthophosphate + L-Glutamine (R00253, EC 6.3.1.2). Catalysed by glutamine synthetase: MVA48_00850, MVA48_04765, glnA (MVA48_06695), glnA (MVA48_06790).
(2) L-Glutamine <=> Carbamoyl phosphate. 2 ATP + L-Glutamine + HCO3- + H2O <=> 2 ADP + Orthophosphate + L-Glutamate + Carbamoyl phosphate (R00575, EC 6.3.5.5). Catalysed by carbamoyl-phosphate synthase large subunit: carB (MVA48_05205); carbamoyl-phosphate synthase small subunit: carA (MVA48_05210).
(3) Carbamoyl phosphate <=> L-Citrulline. Carbamoyl phosphate + L-Ornithine <=> Orthophosphate + L-Citrulline (R01398, EC 2.1.3.3). Catalysed by ornithine carbamoyltransferase: argF (MVA48_04700).
(4) L-Citrulline <=> N-(L-Arginino)succinate. ATP + L-Citrulline + L-Aspartate <=> AMP + Diphosphate + N-(L-Arginino)succinate (R01954, EC 6.3.4.5). Catalysed by argininosuccinate synthase: argG (MVA48_04880).
(5) N-(L-Arginino)succinate <=> L-Arginine. N-(L-Arginino)succinate <=> Fumarate + L-Arginine (R01086, EC 4.3.2.1). Catalysed by argininosuccinate lyase: argH (MVA48_04690).
(6) L-Arginine <=> CO2 + Ammonia. L-Arginine + 2 H2O <=> L-Ornithine + CO2 + 2 Ammonia (R13308, EC 3.5.3.27). Catalysed by arginine dihydrolase: MVA48_06875.

[Leucine biosynthesis, 2-oxoisovalerate => 2-oxoisocaproate (module M00432, complete in this genome)]
(1) 3-Methyl-2-oxobutanoic acid + Acetyl-CoA <=> alpha-Isopropylmalate. alpha-Isopropylmalate + CoA <=> Acetyl-CoA + 3-Methyl-2-oxobutanoic acid + H2O (R01213, EC 2.3.3.13). Catalysed by 2-isopropylmalate synthase: leuA (MVA48_13840), MVA48_21450.
(2) alpha-Isopropylmalate <=> (2R,3S)-3-Isopropylmalate. alpha-Isopropylmalate <=> 2-Isopropylmaleate + H2O (R03968, EC 4.2.1.33). Catalysed by 3-isopropylmalate/(R)-2-methylmalate dehydratase large subunit: leuC (MVA48_21520); 3-isopropylmalate/(R)-2-methylmalate dehydratase small subunit: leuD (MVA48_21525). Then: (2R,3S)-3-Isopropylmalate <=> 2-Isopropylmaleate + H2O (R04001, EC 4.2.1.33). Catalysed by 3-isopropylmalate/(R)-2-methylmalate dehydratase large subunit: leuC; 3-isopropylmalate/(R)-2-methylmalate dehydratase small subunit: leuD.
(3) (2R,3S)-3-Isopropylmalate => 4-Methyl-2-oxopentanoate. (2R,3S)-3-Isopropylmalate + NAD+ <=> (2S)-2-Isopropyl-3-oxosuccinate + NADH + H+ (R04426, EC 1.1.1.85). Catalysed by 3-isopropylmalate dehydrogenase: MVA48_00920, MVA48_21440. Then: 4-Methyl-2-oxopentanoate + CO2 <=> (2S)-2-Isopropyl-3-oxosuccinate (R01652). Non-enzymatic.

[C10-C20 isoprenoid biosynthesis, bacteria (module M00364, complete in this genome)]
(1) Dimethylallyl diphosphate + Isopentenyl diphosphate <=> Geranyl diphosphate. Dimethylallyl diphosphate + Isopentenyl diphosphate <=> Diphosphate + Geranyl diphosphate (R01658, EC 2.5.1.1). Catalysed by geranylgeranyl diphosphate synthase, type I: MVA48_06260.
(2) Geranyl diphosphate + Isopentenyl diphosphate <=> trans,trans-Farnesyl diphosphate. Geranyl diphosphate + Isopentenyl diphosphate <=> Diphosphate + trans,trans-Farnesyl diphosphate (R02003, EC 2.5.1.10). Catalysed by geranylgeranyl diphosphate synthase, type I: MVA48_06260.
(3) trans,trans-Farnesyl diphosphate + Isopentenyl diphosphate <=> Geranylgeranyl diphosphate. trans,trans-Farnesyl diphosphate + Isopentenyl diphosphate <=> Diphosphate + Geranylgeranyl diphosphate (R02061, EC 2.5.1.29). Catalysed by geranylgeranyl diphosphate synthase, type I: MVA48_06260.

[Heme biosynthesis, plants and bacteria, glutamate => heme (module M00121, partly present)]
(1) L-Glutamate <=> L-Glutamyl-tRNA(Glu). tRNA(Glu) + L-Glutamate + ATP <=> L-Glutamyl-tRNA(Glu) + Diphosphate + AMP (R05578, EC 6.1.1.17). Catalysed by glutamyl-tRNA synthetase: gltX (MVA48_21470).
(2) L-Glutamyl-tRNA(Glu) <=> (S)-4-Amino-5-oxopentanoate. Reaction R04109 (MVA48_18635), as in step 1 of module M00846.
(3) (S)-4-Amino-5-oxopentanoate <=> 5-Aminolevulinate. Reaction R02272 (hemL), as in step 2 of module M00846.
(4) 5-Aminolevulinate <=> Porphobilinogen. Reaction R00036 (hemB), as in step 3 of module M00846.
(5) Porphobilinogen <=> Hydroxymethylbilane. Reaction R00084 (hemC), as in step 4 of module M00846.
(6) Hydroxymethylbilane <=> Uroporphyrinogen III. Reaction R03165 (MVA48_04820, MVA48_18645), as in step 5 of module M00846.
(7) Uroporphyrinogen III <=> Coproporphyrinogen III. Uroporphyrinogen III <=> Coproporphyrinogen III + 4 CO2 (R03197, EC 4.1.1.37). Catalysed by uroporphyrinogen decarboxylase: hemE (MVA48_01340).
(8) Coproporphyrinogen III <=> Protoporphyrinogen IX. Reaction R03220 or R06895. No gene is listed for this step.
(9) Protoporphyrinogen IX <=> Protoporphyrin. Protoporphyrinogen IX + 3 Oxygen <=> Protoporphyrin + 3 Hydrogen peroxide (R03222, EC 1.3.3.4). Catalysed by protoporphyrinogen/coproporphyrinogen III oxidase: hemG (MVA48_01345).
(10) Protoporphyrin <=> Heme. Protoporphyrin + Fe2+ <=> Heme + 2 H+ (R00310, EC 4.98.1.1). Catalysed by protoporphyrin/coproporphyrin ferrochelatase: MVA48_01850.

[Riboflavin biosynthesis, plants and bacteria, GTP => riboflavin/FMN/FAD (module M00125, partly present)]
(1) GTP <=> 2,5-Diamino-6-(5-phospho-D-ribosylamino)pyrimidin-4(3H)-one. GTP + 4 H2O <=> Formate + 2,5-Diamino-6-(5-phospho-D-ribosylamino)pyrimidin-4(3H)-one + 2 Orthophosphate (R00425, EC 3.5.4.25). Catalysed by 3,4-dihydroxy 2-butanone 4-phosphate synthase / GTP cyclohydrolase II: MVA48_05080.
(2) 2,5-Diamino-6-(5-phospho-D-ribosylamino)pyrimidin-4(3H)-one <=> 5-Amino-6-(5'-phosphoribosylamino)uracil. 2,5-Diamino-6-(5-phospho-D-ribosylamino)pyrimidin-4(3H)-one + H2O <=> 5-Amino-6-(5'-phosphoribosylamino)uracil + Ammonia (R03459, EC 3.5.4.26). Catalysed by diaminohydroxyphosphoribosylaminopyrimidine deaminase / 5-amino-6-(5-phosphoribosylamino)uracil reductase: ribD (MVA48_05090).
(3) 5-Amino-6-(5'-phosphoribosylamino)uracil <=> 5-Amino-6-(5'-phospho-D-ribitylamino)uracil. 5-Amino-6-(5'-phospho-D-ribitylamino)uracil + NADP+ <=> 5-Amino-6-(5'-phosphoribosylamino)uracil + NADPH + H+ (R03458, EC 1.1.1.193). Catalysed by diaminohydroxyphosphoribosylaminopyrimidine deaminase / 5-amino-6-(5-phosphoribosylamino)uracil reductase: ribD.
(4) 5-Amino-6-(5'-phospho-D-ribitylamino)uracil <=> 5-Amino-6-(1-D-ribitylamino)uracil. Reaction R07280. No gene is listed for this step.
(5) New starting compound: D-Ribulose 5-phosphate <=> L-3,4-Dihydroxybutan-2-one 4-phosphate. D-Ribulose 5-phosphate <=> L-3,4-Dihydroxybutan-2-one 4-phosphate + Formate (R07281, EC 4.1.99.12). Catalysed by 3,4-dihydroxy 2-butanone 4-phosphate synthase / GTP cyclohydrolase II: MVA48_05080.
(6) 5-Amino-6-(1-D-ribitylamino)uracil + L-3,4-Dihydroxybutan-2-one 4-phosphate <=> 6,7-Dimethyl-8-(D-ribityl)lumazine. 5-Amino-6-(1-D-ribitylamino)uracil + L-3,4-Dihydroxybutan-2-one 4-phosphate <=> 6,7-Dimethyl-8-(D-ribityl)lumazine + 2 H2O + Orthophosphate (R04457, EC 2.5.1.78). Catalysed by 6,7-dimethyl-8-ribityllumazine synthase: ribH (MVA48_05075).
(7) 6,7-Dimethyl-8-(D-ribityl)lumazine <=> Riboflavin. 2 6,7-Dimethyl-8-(D-ribityl)lumazine <=> Riboflavin + 5-Amino-6-(1-D-ribitylamino)uracil (R00066, EC 2.5.1.9). Catalysed by riboflavin synthase: MVA48_05085.
(8) Riboflavin <=> FMN. ATP + Riboflavin <=> ADP + FMN (R00549, EC 2.7.1.26). Catalysed by riboflavin kinase / FMN adenylyltransferase: MVA48_22085.
(9) FMN <=> FAD. ATP + FMN <=> Diphosphate + FAD (R00161, EC 2.7.7.2). Catalysed by riboflavin kinase / FMN adenylyltransferase: MVA48_22085.

[Lysine biosynthesis, DAP aminotransferase pathway, aspartate => lysine (module M00527, partly present)]
(1) L-Aspartate <=> 4-Phospho-L-aspartate. Reaction R00480 (MVA48_13810), as in step 1 of module M00018.
(2) 4-Phospho-L-aspartate <=> L-Aspartate 4-semialdehyde. Reaction R02291 (MVA48_13805), as in step 2 of module M00018.
(3) L-Aspartate 4-semialdehyde <=> (2S,4S)-4-Hydroxy-2,3,4,5-tetrahydrodipicolinate. L-Aspartate 4-semialdehyde + Pyruvate <=> (2S,4S)-4-Hydroxy-2,3,4,5-tetrahydrodipicolinate + H2O (R10147, EC 4.3.3.7). Catalysed by 4-hydroxy-tetrahydrodipicolinate synthase: MVA48_03350, dapA (MVA48_22170).
(4) (2S,4S)-4-Hydroxy-2,3,4,5-tetrahydrodipicolinate <=> 2,3,4,5-Tetrahydrodipicolinate. 2,3,4,5-Tetrahydrodipicolinate + NAD+ + H2O <=> (2S,4S)-4-Hydroxy-2,3,4,5-tetrahydrodipicolinate + NADH + H+ (R04198, EC 1.17.1.8). Catalysed by 4-hydroxy-tetrahydrodipicolinate reductase: dapB (MVA48_22110). Alternatively: 2,3,4,5-Tetrahydrodipicolinate + NADP+ + H2O <=> (2S,4S)-4-Hydroxy-2,3,4,5-tetrahydrodipicolinate + NADPH + H+ (R04199, EC 1.17.1.8). Catalysed by 4-hydroxy-tetrahydrodipicolinate reductase: dapB.
(5) 2,3,4,5-Tetrahydrodipicolinate <=> LL-2,6-Diaminoheptanedioate. Reaction R07613. No gene is listed for this step.
(6) LL-2,6-Diaminoheptanedioate <=> meso-2,6-Diaminoheptanedioate (R02735, EC 5.1.1.7). Catalysed by diaminopimelate epimerase: dapF (MVA48_22335).
(7) meso-2,6-Diaminoheptanedioate <=> L-Lysine. meso-2,6-Diaminoheptanedioate <=> L-Lysine + CO2 (R00451, EC 4.1.1.20). Catalysed by diaminopimelate decarboxylase: lysA (MVA48_20970).

[Menaquinone biosynthesis, chorismate (+ polyprenyl-PP) => menaquinol (module M00116, partly present)]
(1) Chorismate <=> Isochorismate (R01717, EC 5.4.4.2). Catalysed by menaquinone-specific isochorismate synthase: MVA48_18750.
(2) Isochorismate <=> 2-Succinyl-5-enolpyruvyl-6-hydroxy-3-cyclohexene-1-carboxylate. Isochorismate + 2-Oxoglutarate <=> 2-Succinyl-5-enolpyruvyl-6-hydroxy-3-cyclohexene-1-carboxylate + CO2 (R08165, EC 2.2.1.9). Catalysed by 2-succinyl-5-enolpyruvyl-6-hydroxy-3-cyclohexene-1-carboxylate synthase: menD (MVA48_18730).
(3) 2-Succinyl-5-enolpyruvyl-6-hydroxy-3-cyclohexene-1-carboxylate <=> (1R,6R)-6-Hydroxy-2-succinylcyclohexa-2,4-diene-1-carboxylate. Reaction R08166. No gene is listed for this step.
(4) (1R,6R)-6-Hydroxy-2-succinylcyclohexa-2,4-diene-1-carboxylate <=> 2-Succinylbenzoate. 2-Succinylbenzoate + H2O <=> (1R,6R)-6-Hydroxy-2-succinylcyclohexa-2,4-diene-1-carboxylate (R04031, EC 4.2.1.113). Catalysed by o-succinylbenzoate synthase: MVA48_18725.
(5) 2-Succinylbenzoate <=> 2-Succinylbenzoyl-CoA. ATP + 2-Succinylbenzoate + CoA <=> AMP + Diphosphate + 2-Succinylbenzoyl-CoA (R04030, EC 6.2.1.26). Catalysed by o-succinylbenzoate---CoA ligase: menE (MVA48_18720).
(6) 2-Succinylbenzoyl-CoA <=> 1,4-Dihydroxy-2-naphthoyl-CoA. 2-Succinylbenzoyl-CoA <=> 1,4-Dihydroxy-2-naphthoyl-CoA + H2O (R07263, EC 4.1.3.36). Catalysed by naphthoate synthase: MVA48_14750.
(7) 1,4-Dihydroxy-2-naphthoyl-CoA <=> 1,4-Dihydroxy-2-naphthoate. Reaction R07262. No gene is listed for this step.
(8) 1,4-Dihydroxy-2-naphthoate + all-trans-Polyprenyl diphosphate <=> Demethylmenaquinol. all-trans-Polyprenyl diphosphate + 1,4-Dihydroxy-2-naphthoate <=> Demethylmenaquinol + Diphosphate + CO2 (R10757, EC 2.5.1.74). Catalysed by 1,4-dihydroxy-2-naphthoate polyprenyltransferase: MVA48_18715.
(9) Demethylmenaquinol <=> Menaquinol. Demethylmenaquinol + S-Adenosyl-L-methionine <=> Menaquinol + S-Adenosyl-L-homocysteine (R09736, EC 2.1.1.163). Catalysed by demethylmenaquinone methyltransferase / 2-methoxy-6-polyprenyl-1,4-benzoquinol methylase: MVA48_18755.

[C5 isoprenoid biosynthesis, non-mevalonate pathway (module M00096, partly present)]
(1) D-Glyceraldehyde 3-phosphate + Pyruvate <=> 1-Deoxy-D-xylulose 5-phosphate. Pyruvate + D-Glyceraldehyde 3-phosphate <=> 1-Deoxy-D-xylulose 5-phosphate + CO2 (R05636, EC 2.2.1.7). Catalysed by 1-deoxy-D-xylulose-5-phosphate synthase: dxs (MVA48_01300).
(2) 1-Deoxy-D-xylulose 5-phosphate <=> 2-C-Methyl-D-erythritol 4-phosphate. 2-C-Methyl-D-erythritol 4-phosphate + NADP+ <=> 1-Deoxy-D-xylulose 5-phosphate + NADPH + H+ (R05688, EC 1.1.1.267). Catalysed by 1-deoxy-D-xylulose-5-phosphate reductoisomerase: dxr (MVA48_21955).
(3) 2-C-Methyl-D-erythritol 4-phosphate <=> 4-(Cytidine 5'-diphospho)-2-C-methyl-D-erythritol. 2-C-Methyl-D-erythritol 4-phosphate + CTP <=> 4-(Cytidine 5'-diphospho)-2-C-methyl-D-erythritol + Diphosphate (R05633, EC 2.7.7.60). Catalysed by 2-C-methyl-D-erythritol 4-phosphate cytidylyltransferase: ispD (MVA48_12720).
(4) 4-(Cytidine 5'-diphospho)-2-C-methyl-D-erythritol <=> 2-Phospho-4-(cytidine 5'-diphospho)-2-C-methyl-D-erythritol. 4-(Cytidine 5'-diphospho)-2-C-methyl-D-erythritol + ATP <=> 2-Phospho-4-(cytidine 5'-diphospho)-2-C-methyl-D-erythritol + ADP (R05634, EC 2.7.1.148). Catalysed by 4-diphosphocytidyl-2-C-methyl-D-erythritol kinase: MVA48_12055.
(5) 2-Phospho-4-(cytidine 5'-diphospho)-2-C-methyl-D-erythritol <=> 2-C-Methyl-D-erythritol 2,4-cyclodiphosphate. 2-Phospho-4-(cytidine 5'-diphospho)-2-C-methyl-D-erythritol <=> 2-C-Methyl-D-erythritol 2,4-cyclodiphosphate + CMP (R05637, EC 4.6.1.12). Catalysed by 2-C-methyl-D-erythritol 2,4-cyclodiphosphate synthase: ispF (MVA48_12715).
(6) 2-C-Methyl-D-erythritol 2,4-cyclodiphosphate <=> 1-Hydroxy-2-methyl-2-butenyl 4-diphosphate. Reaction R08689 or R10859. No gene is listed for this step.
(7) 1-Hydroxy-2-methyl-2-butenyl 4-diphosphate <=> Isopentenyl diphosphate. 1-Hydroxy-2-methyl-2-butenyl 4-diphosphate + 2 Reduced ferredoxin + 2 H+ <=> Isopentenyl diphosphate + 2 Oxidized ferredoxin + H2O (R05884, EC 1.17.7.4). Catalysed by 4-hydroxy-3-methylbut-2-en-1-yl diphosphate reductase: MVA48_11425.
(8) Isopentenyl diphosphate <=> Dimethylallyl diphosphate (R01123, EC 5.3.3.2). Catalysed by isopentenyl-diphosphate Delta-isomerase: idi (MVA48_09335).

[Tryptophan biosynthesis, chorismate => tryptophan (module M00023, partly present)]
(1) Chorismate <=> Anthranilate. Chorismate + Ammonia <=> Anthranilate + Pyruvate + H2O (R00985, EC 4.1.3.27). Catalysed by anthranilate synthase component I: MVA48_05690. Alternatively: Chorismate + L-Glutamine <=> Anthranilate + Pyruvate + L-Glutamate (R00986, EC 4.1.3.27). Catalysed by anthranilate synthase component I: MVA48_05690.
(2) Anthranilate <=> N-(5-Phospho-D-ribosyl)anthranilate. N-(5-Phospho-D-ribosyl)anthranilate + Diphosphate <=> Anthranilate + 5-Phospho-alpha-D-ribose 1-diphosphate (R01073, EC 2.4.2.18). Catalysed by anthranilate phosphoribosyltransferase: trpD (MVA48_06485).
(3) N-(5-Phospho-D-ribosyl)anthranilate <=> 1-(2-Carboxyphenylamino)-1-deoxy-D-ribulose 5-phosphate (R03509, EC 5.3.1.24). Catalysed by phosphoribosyl isomerase A: priA.
(4) 1-(2-Carboxyphenylamino)-1-deoxy-D-ribulose 5-phosphate <=> Indoleglycerol phosphate. 1-(2-Carboxyphenylamino)-1-deoxy-D-ribulose 5-phosphate <=> Indoleglycerol phosphate + CO2 + H2O (R03508, EC 4.1.1.48). Catalysed by indole-3-glycerol phosphate synthase: trpC (MVA48_05680).
(5) Indoleglycerol phosphate <=> L-Tryptophan. L-Serine + Indoleglycerol phosphate <=> L-Tryptophan + D-Glyceraldehyde 3-phosphate + H2O (R02722, EC 4.2.1.20). Catalysed by tryptophan synthase alpha chain: trpA (MVA48_05670); tryptophan synthase beta chain: trpB (MVA48_05675).

[Shikimate pathway, phosphoenolpyruvate + erythrose-4P => chorismate (module M00022, partly present)]
(1) Phosphoenolpyruvate + D-Erythrose 4-phosphate <=> 2-Dehydro-3-deoxy-D-arabino-heptonate 7-phosphate. Phosphoenolpyruvate + D-Erythrose 4-phosphate + H2O <=> 2-Dehydro-3-deoxy-D-arabino-heptonate 7-phosphate + Orthophosphate (R01826, EC 2.5.1.54). Catalysed by 3-deoxy-7-phosphoheptulonate synthase: MVA48_04165, MVA48_06320.
(2) 2-Dehydro-3-deoxy-D-arabino-heptonate 7-phosphate <=> 3-Dehydroquinate. 2-Dehydro-3-deoxy-D-arabino-heptonate 7-phosphate <=> 3-Dehydroquinate + Orthophosphate (R03083, EC 4.2.3.4). Catalysed by 3-dehydroquinate synthase: aroB (MVA48_05275).
(3) 3-Dehydroquinate <=> 3-Dehydroshikimate. 3-Dehydroquinate <=> 3-Dehydroshikimate + H2O (R03084, EC 4.2.1.10). Catalysed by 3-dehydroquinate dehydratase II: aroQ (MVA48_05270).
(4) 3-Dehydroshikimate <=> Shikimate. Reaction R02413. No gene is listed for this step.
(5) Shikimate <=> Shikimate 3-phosphate. ATP + Shikimate <=> ADP + Shikimate 3-phosphate (R02412, EC 2.7.1.71). Catalysed by shikimate kinase: MVA48_05280.
(6) Shikimate 3-phosphate <=> 5-O-(1-Carboxyvinyl)-3-phosphoshikimate. Reaction R03460. No gene is listed for this step.
(7) 5-O-(1-Carboxyvinyl)-3-phosphoshikimate <=> Chorismate. 5-O-(1-Carboxyvinyl)-3-phosphoshikimate <=> Chorismate + Orthophosphate (R01714, EC 4.2.3.5). Catalysed by chorismate synthase: aroC (MVA48_05285).

[Glyoxylate cycle (module M00012, partly present)]
(1) Acetyl-CoA + Oxaloacetate <=> Citrate. Citrate + CoA <=> Acetyl-CoA + H2O + Oxaloacetate (R00351, EC 2.3.3.1). Catalysed by citrate synthase: MVA48_02650, MVA48_11480, MVA48_12345.
(2) Citrate <=> cis-Aconitate. Citrate <=> cis-Aconitate + H2O (R01325, EC 4.2.1.3). Catalysed by aconitate hydratase A / 2-methylisocitrate dehydratase: MVA48_01775.
(3) cis-Aconitate <=> Isocitrate. Isocitrate <=> cis-Aconitate + H2O (R01900, EC 4.2.1.3). Catalysed by aconitate hydratase A / 2-methylisocitrate dehydratase: MVA48_01775.
(4) Isocitrate <=> Glyoxylate. Reaction R00479. No gene is listed for this step.
(5) Acetyl-CoA + Glyoxylate <=> (S)-Malate. (S)-Malate + CoA <=> Acetyl-CoA + H2O + Glyoxylate (R00472, EC 2.3.3.9). Catalysed by malate synthase: MVA48_15775.
